AGORA2 Bacillus cereus G9241: Tyrosine metabolism
Organism: Bacillus cereus G9241
10 reactions and 45 genes.

reaction | equation | compartment | EC | gene rule | PMID
3, 4-Dihydroxyphenylethyleneglycol:NAD+ Oxidoreductase | 3,4-Dihydroxymandelaldehyde + H+ + NADH ⇌ 3,4-Dihydroxyphenylethyleneglycol + NAD+ | cytosol | 1.1.1.1 | AQ16_RS08915 or AQ16_RS01965 or WP_033692035.1 or AQ16_RS27505 or WP_001969387.1 or WP_033691146.1 or AQ16_RS18755 or WP_033691708.1 | -
3-Hydroxyphenylacetate,NADH:oxygen oxidoreductase (3-hydroxylating) | 3-Hydroxyphenylacetate + H+ + NADH + O2 → (3,4-dihydroxyphenyl)acetate + H2O + NAD+ | cytosol | 1.14.13.3 | AQ16_RS00555 | -
4-hydroxyphenylacetate,nadh[c]:oxygen oxidoreductase (3-hydroxylating) | 4-hydroxyphenylacetate + H+ + NADH + O2 → (3,4-dihydroxyphenyl)acetate + H2O + NAD+ | cytosol | 1.14.13.3 | AQ16_RS00555 | -
3-Maleylpyruvate cis-trans-isomerase | Maleylpyruvate ⇌ 3-Fumarylpyruvate | cytosol | - | WP_001975602.1 or WP_002194662.1 or WP_001972372.1 | -
prephenate dehydrogenase | NAD+ + Prephenate → 3-(4-hydroxyphenyl)pyruvate + CO2 + NADH | cytosol | 1.3.1.12 | AQ16_RS25975 or WP_033691789.1 | -
4-Hydroxyphenylpyruvate:Oxygen Oxidoreductase | 3-(4-hydroxyphenyl)pyruvate + O2 → CO2 + homogentisate | cytosol | 1.13.11.27 | (AQ16_RS11750 or WP_001975475.1) or (AQ16_RS11750 or WP_001975475.1) | -
Homogentisate:Oxygen 1, 2-Oxidoreductase (Decyclizing) | homogentisate + O2 → 4-maleylacetoacetate + H+ | cytosol | 1.13.11.5 | WP_000499913.1 or AQ16_RS11740 | -
Tyrosine Transaminase | 2-Oxoglutarate + L-tyrosine ⇌ 3-(4-hydroxyphenyl)pyruvate + L-glutamate | cytosol | 2.6.1.1, 2.6.1.5, 2.6.1.57, 2.6.1.9 | (WP_000761545.1 or AQ16_RS22095 or AQ16_RS05105 or AQ16_RS11415 or AQ16_RS25510 or AQ16_RS03040) or AQ16_RS05105 or ((AQ16_RS05240 or AQ16_RS25970) and (AQ16_RS05240 or AQ16_RS25970)) | -
PrephenateNADP+ oxidoreductase(decarboxylating) | NADP+ + Prephenate → 3-(4-hydroxyphenyl)pyruvate + CO2 + NADPH | cytosol | 1.3.1.13 | AQ16_RS25975 or WP_033691789.1 | -
ATP:[protein]-L-tyrosine O-phosphotransferase (receptor-type) | ATP + H+ + Protein tyrosine ⇌ Protein Tyrosine Phosphate + ADP | cytosol | - | WP_001975403.1 or WP_033692081.1 or WP_000438997.1 or WP_000817976.1 or WP_001971040.1 or WP_033692208.1 or WP_033691558.1 or WP_033691565.1 or WP_033691593.1 or WP_033692329.1 or WP_002194399.1 or WP_033692146.1 or WP_033692495.1 or WP_033692008.1 or WP_000886980.1 or WP_033691890.1 or WP_033691582.1 or WP_001977331.1 or WP_001977150.1 | -